One subsystem of 729.347 (emmamglass/Bacterial_Pathogens_GENRE_Database), a genome-scale metabolic model of Parahaemophilus parainfluenzae: 11 reactions and 18 genes.
The model file names no subsystems; reactions are grouped by the subsystem or pathway that their identifiers have in BiGG, VMH, KEGG or MetaCyc, so a group may be only a fragment of its pathway.
The model names genes by KEGG entries, such as lwl:FHG68_12300. These are probably homologs, not this organism's own genes.

1. Phsophatidyl-L-serine carboxy-lyase, EC 4.1.1.65
   ps_BS + H+ <-> Phosphatidylethanolamine + CO2  (cytosol)
   Genes: lwl:FHG68_12300 or hpr:PARA_09850 or lst:LSS_02669

2. 2-Acyl-sn-glycero-3-phosphoethanolamine O-acyltransferase, EC 2.3.1.40
   L-1-Lysophosphatidylethanolamine + Acyl-[acyl-carrier protein] <-> Phosphatidylethanolamine + ACP  (cytosol)
   Genes: hpr:PARA_18730

3. CTP:phosphatidate cytidyltransferase, EC 2.7.7.41
   CTP + 1,2-diacyl-sn-glycerol 3-phosphate <-> CDP-diacylglycerol + PPi  (cytosol)
   Genes: hpr:PARA_00930 or hpr:PARA_10140 or ppud:DW66_4891

4. CDPdiacylglycerol:sn-glycerol-3-phosphate 3-phosphatidyltransferase, EC 2.7.8.5
   Glycerol-3-phosphate + CDP-diacylglycerol <-> CMP + H+ + Phosphatidylglycerophosphate  (cytosol)
   Genes: hpr:PARA_00950 or hpr:PARA_13220

5. Phosphatidylglycerophosphate phosphohydrolase, EC 3.1.3.27
   Phosphatidylglycerophosphate + H2O <-> Phosphate + Phosphatidylglycerol  (cytosol)
   Genes: hpr:PARA_18440 or hpr:PARA_15600

6. cardiolipin synthase, EC 2.7.8.-
   2 Phosphatidylglycerol <-> Glycerol + Cardiolipin  (cytosol)
   Genes: hpr:PARA_17980 or xph:XppCFBP6546_13635

7. Glycerophosphodiester phosphodiesterase (Glycerophosphoethanolamine), EC 3.1.4.2, 3.1.4.46
   Glycerophosphoethanolamine + H2O -> Aminoethanol + H+ + Glycerol-3-phosphate  (cytosol)
   Genes: hpr:PARA_07600

8. 1.1.1.8-RXN, EC 1.1.1.94
   Glycerol-3-phosphate + NAD <-> NADH + H+ + Glycerone-phosphate  (cytosol)
   Genes: hpr:PARA_06240

9. Glycerol-3-Phosphate Dehydrogenase (Nad(P)+)-(Nadp), EC 1.1.1.94
   NADP + Glycerol-3-phosphate <-> NADPH + H+ + Glycerone-phosphate  (cytosol)
   Genes: hpr:PARA_06240

10. RXN-6841, EC 1.1.5.3, 1.1.99.5
   FAD + Glycerol-3-phosphate <-> FADH2 + Glycerone-phosphate  (cytosol)
   Genes: hpr:PARA_07640 or hpr:PARA_07630 or hpr:PARA_07650

11. Sn-Glycero-3-Phosphocholine Glycerophosphohydrolase, EC 3.1.4.2, 3.1.4.46
   Glycerophosphocholine + H2O -> Choline + H+ + Glycerol-3-phosphate  (cytosol)
   Genes: hpr:PARA_07600

Genes: hpr:PARA_06240, hpr:PARA_17980, xph:XppCFBP6546_13635, lwl:FHG68_12300, hpr:PARA_09850, lst:LSS_02669, hpr:PARA_18440, hpr:PARA_15600, hpr:PARA_00930, hpr:PARA_10140, ppud:DW66_4891, hpr:PARA_07640, hpr:PARA_07630, hpr:PARA_07650, hpr:PARA_18730, hpr:PARA_00950, hpr:PARA_13220, hpr:PARA_07600

Subsystem: Glycerophospholipid metabolism